L-isoleucine biosynthesis II in an organism or community that the file does not name
Subsystem of azospira_genomic (mishakula-group/community_sampling), a genome-scale metabolic model of an organism or community that the file does not name. It holds 15 reactions and 9 genes.
The model file names no subsystems; reactions are grouped by the subsystem or pathway that their identifiers have in BiGG, VMH, KEGG or MetaCyc, so a group may be only a fragment of its pathway.

1. L-Leucine:2-oxoglutarate aminotransferase, EC 2.6.1.42
   2-Oxoglutarate0 [oryzae_c] + L-Leucine0 [oryzae_c] + 0.01 oryzae_BCTA_glu_h_oryzae_c upper bound [fraction_reaction] ⇌ L-Glutamate0 [oryzae_c] + 4MOP0 [oryzae_c] + 0.01 oryzae_BCTA_glu_h_oryzae_c lower bound [fraction_reaction]
   Genes: oryzae_NC_016616_1_2149547_2148660 or oryzae_NC_016616_1_3579126_3580019

2. L-Valine:2-oxoglutarate aminotransferase, EC 2.6.1.42
   2-Oxoglutarate0 [oryzae_c] + L-Valine0 [oryzae_c] + 0.01 oryzae_BCTA_val_h_oryzae_c upper bound [fraction_reaction] ⇌ L-Glutamate0 [oryzae_c] + 3-Methyl-2-oxobutanoate0 [oryzae_c] + 0.01 oryzae_BCTA_val_h_oryzae_c lower bound [fraction_reaction]
   Genes: oryzae_NC_016616_1_2149547_2148660 or oryzae_NC_016616_1_3579126_3580019

3. L-Isoleucine:2-oxoglutarate aminotransferase, EC 2.6.1.42
   2-Oxoglutarate0 [oryzae_c] + L-Isoleucine0 [oryzae_c] + 0.01 oryzae_BCTA_oryzae_c upper bound [fraction_reaction] ⇌ L-Glutamate0 [oryzae_c] + 3MOP0 [oryzae_c] + 0.01 oryzae_BCTA_oryzae_c lower bound [fraction_reaction]
   Genes: oryzae_NC_016616_1_2149547_2148660 or oryzae_NC_016616_1_3579126_3580019

4. 2,3-Dihydroxy-3-methylbutanoate hydro-lyase, EC 4.2.1.9
   2,3-Dihydroxy-isovalerate0 [oryzae_c] + 0.01 oryzae_rxn00898_oryzae_c0_oryzae_c upper bound [fraction_reaction] → H2O0 [oryzae_c] + 3-Methyl-2-oxobutanoate0 [oryzae_c]
   Genes: oryzae_NC_016616_1_1171077_1169227

5. (R)-2-Methylmalate hydro-lyase, EC 4.2.1.35
   D-Citramalate0 [oryzae_c] + 0.01 oryzae_rxn02749_oryzae_c0_oryzae_c upper bound [fraction_reaction] ⇌ H2O0 [oryzae_c] + Citraconate0 [oryzae_c] + 0.01 oryzae_rxn02749_oryzae_c0_oryzae_c lower bound [fraction_reaction]
   Genes: oryzae_NC_016616_1_3436105_3435461 and oryzae_NC_016616_1_3437648_3436254

6. (R)-2,3-Dihydroxy-3-methylbutanoate hydro-lyase, EC 4.2.1.9
   (R)-2,3-Dihydroxy-3-methylbutanoate0 [oryzae_c] + 0.01 oryzae_rxn15467_oryzae_c0_oryzae_c upper bound [fraction_reaction] → H2O0 [oryzae_c] + 3-Methyl-2-oxobutanoate0 [oryzae_c]
   Genes: oryzae_NC_016616_1_1171077_1169227

7. pyruvate:pyruvate acetaldehydetransferase (decarboxylating), EC 2.2.1.6, 4.1.3.18
   H+0 [oryzae_c] + 2 Pyruvate0 [oryzae_c] + 0.01 oryzae_rxn00003_oryzae_c0_oryzae_c lower bound [fraction_reaction] → CO20 [oryzae_c] + ALCTT0 [oryzae_c]
   Genes: (oryzae_NC_016616_1_2035088_2036740 or oryzae_NC_016616_1_3796853_3795120) and oryzae_NC_016616_1_3795099_3794611

8. 2-Acetolactate pyruvate-lyase (carboxylating), EC 2.2.1.6, 4.1.3.18
   ALCTT0 [oryzae_c] + TPP0 [oryzae_c] + 0.01 oryzae_rxn02185_oryzae_c0_oryzae_c upper bound [fraction_reaction] ⇌ Pyruvate0 [oryzae_c] + 2-Hydroxyethyl-ThPP0 [oryzae_c] + 0.01 oryzae_rxn02185_oryzae_c0_oryzae_c lower bound [fraction_reaction]
   Genes: (oryzae_NC_016616_1_2035088_2036740 or oryzae_NC_016616_1_3796853_3795120) and oryzae_NC_016616_1_3795099_3794611

9. (S)-2-Aceto-2-hydroxybutanoate pyruvate-lyase (carboxylating), EC 2.2.1.6, 4.1.3.18
   2-Hydroxyethyl-ThPP0 [oryzae_c] + 2-Oxobutyrate0 [oryzae_c] + 0.01 oryzae_rxn03194_oryzae_c0_oryzae_c upper bound [fraction_reaction] ⇌ TPP0 [oryzae_c] + 2-Aceto-2-hydroxybutanoate0 [oryzae_c] + 0.01 oryzae_rxn03194_oryzae_c0_oryzae_c lower bound [fraction_reaction]
   Genes: (oryzae_NC_016616_1_2035088_2036740 or oryzae_NC_016616_1_3796853_3795120) and oryzae_NC_016616_1_3795099_3794611

10. ketol-acid reductoisomerase (2-Acetolactate), EC 1.1.1.86, 1.1.1.89
   H+0 [oryzae_c] + NADPH0 [oryzae_c] + 2-Aceto-2-hydroxybutanoate0 [oryzae_c] + 0.01 oryzae_rxn08764_oryzae_c0_oryzae_c upper bound [fraction_reaction] ⇌ NADP0 [oryzae_c] + 2,3-Dihydroxy-3-methylvalerate0 [oryzae_c] + 0.01 oryzae_rxn08764_oryzae_c0_oryzae_c lower bound [fraction_reaction]
   Genes: oryzae_NC_016616_1_3794578_3793565

11. (R)-2,3-Dihydroxy-3-methylpentanoate hydro-lyase, EC 4.2.1.9
   2,3-Dihydroxy-3-methylvalerate0 [oryzae_c] + 0.01 oryzae_rxn03437_oryzae_c0_oryzae_c upper bound [fraction_reaction] → H2O0 [oryzae_c] + 3MOP0 [oryzae_c]
   Genes: oryzae_NC_016616_1_1171077_1169227

12. pyruvate:thiamin diphosphate acetaldehydetransferase (decarboxylating), EC 1.2.4.1
   H+0 [oryzae_c] + Pyruvate0 [oryzae_c] + TPP0 [oryzae_c] + 0.01 oryzae_PDHam1hi_oryzae_c lower bound [fraction_reaction] → CO20 [oryzae_c] + 2-Hydroxyethyl-ThPP0 [oryzae_c]
   Genes: (oryzae_NC_016616_1_2035088_2036740 or oryzae_NC_016616_1_3796853_3795120) and oryzae_NC_016616_1_3795099_3794611

13. (S)-2-Acetolactate pyruvate-lyase (carboxylating), EC 2.2.1.6, 4.1.3.18
   TPP0 [oryzae_c] + (S)-2-Acetolactate0 [oryzae_c] + 0.01 oryzae_rxn15491_oryzae_c0_oryzae_c upper bound [fraction_reaction] ⇌ Pyruvate0 [oryzae_c] + 2-Hydroxyethyl-ThPP0 [oryzae_c] + 0.01 oryzae_rxn15491_oryzae_c0_oryzae_c lower bound [fraction_reaction]
   Genes: (oryzae_NC_016616_1_2035088_2036740 or oryzae_NC_016616_1_3796853_3795120) and oryzae_NC_016616_1_3795099_3794611

14. pyruvate:2-oxobutanoate acetaldehydetransferase (decarboxylating), EC 2.2.1.6, 4.1.3.18
   H+0 [oryzae_c] + Pyruvate0 [oryzae_c] + 2-Oxobutyrate0 [oryzae_c] + 0.01 oryzae_rxn08043_oryzae_c0_oryzae_c upper bound [fraction_reaction] → CO20 [oryzae_c] + 2-Aceto-2-hydroxybutanoate0 [oryzae_c]
   Genes: (oryzae_NC_016616_1_2035088_2036740 or oryzae_NC_016616_1_3796853_3795120) and oryzae_NC_016616_1_3795099_3794611

15. pyruvate:pyruvate acetaldehydetransferase (decarboxylating), EC 2.2.1.6, 4.1.3.18
   H+0 [oryzae_c] + 2 Pyruvate0 [oryzae_c] + 0.01 oryzae_rxn15021_oryzae_c0_oryzae_c lower bound [fraction_reaction] → CO20 [oryzae_c] + (S)-2-Acetolactate0 [oryzae_c]
   Genes: (oryzae_NC_016616_1_2035088_2036740 or oryzae_NC_016616_1_3796853_3795120) and oryzae_NC_016616_1_3795099_3794611